One subsystem of AGORA2 Intestinimonas nov ERR171285, a genome-scale metabolic model of Intestinimonas nov ERR171285, version 2.01: 3 reactions and 1 gene.
Reactions are grouped by the subsystem they have in other AGORA2 strains.

1. Myo-Inositol 1-Phosphatase, EC 3.1.3.25
   H2O + 1D-myo-inositol 1-phosphate(2-) -> myo-inositol + phosphate  (cytoplasm)
   Genes: ERR171285.contigs.RAST.CDS.2260

2. Myo-Inositol 3-Phosphatase, EC 3.1.3.25
   H2O + 1D-myo-inositol 3-phosphate(2-) -> myo-inositol + phosphate  (cytoplasm)
   Genes: ERR171285.contigs.RAST.CDS.2260

3. Myo-Inositol 4-Phosphatase, EC 3.1.3.25
   H2O + 1D-myo-inositol 4-phosphate(2-) -> myo-inositol + phosphate  (cytoplasm)
   Genes: ERR171285.contigs.RAST.CDS.2260

Subsystem: Inositol phosphate metabolism